One subsystem of AGORA2 Streptococcus agalactiae BSU165, a genome-scale metabolic model of Streptococcus agalactiae BSU165, version 2.01: 7 reactions and 1 gene.

1. Ferrochelatase, Cytosol
   Fe2+ + Protoporphyrin => 2 proton + Protoheme  (cytosol)

2. glutamate-1-semialdehyde aminotransferase, EC 5.4.3.8
   L-Glutamate 1-semialdehyde <=> 5-Amino-4-oxopentanoate  (cytosol)

3. Porphobilinogen Synthase, EC 4.2.1.24
   2 5-Amino-4-oxopentanoate => 2 Water + proton + Porphobilinogen  (cytosol)

4. Hydroxymethylbilane Synthase, EC 2.5.1.61, 4.3.1.8
   Water + 4 Porphobilinogen => Hydroxymethylbilane + 4 Ammonium  (cytosol)

5. Uroporphyrinogen-Iii Synthase, EC 4.2.1.75
   Hydroxymethylbilane => Water + Uroporphyrinogen III  (cytosol)

6. Uroporphyrinogen Decarboxylase (Uroporphyrinogen Iii), EC 4.1.1.37
   4 proton + Uroporphyrinogen III => 4 Carbon dioxide + Coproporphyrinogen III  (cytosol)

7. Coproporphyrinogen Oxidase (O2 Required), EC 1.3.3.3
   Coproporphyrinogen III + 2 proton + O2 => 2 Carbon dioxide + 2 Water + Protoporphyrinogen IX  (cytosol)
   Genes: SAG0106_RS117380

Subsystem: Heme synthesis